Cardiolipin Biosynthesis CL(20:2(11Z,14Z)/18:0/18:4(6Z,9Z,12Z,15Z)/18:2(9Z,12Z)) (PW239986)

Organism: Homo sapiens
Category: Metabolic

Description:
Cardiolipin (CL) is an important component of the inner mitochondrial membrane where it constitutes about 20% of the total lipid composition. It is essential for the optimal function of numerous enzymes that are involved in mitochondrial energy metabolism (Wikipedia). Cardiolipin biosynthesis occurs mainly in the mitochondria, but there also exists an alternative synthesis route for CDP-diacylglycerol that takes place in the endoplasmic reticulum. This second route may supplement this pathway. All membrane-localized enzymes are coloured dark green in the image. First, dihydroxyacetone phosphate (or glycerone phosphate) from glycolysis is used by the cytosolic enzyme glycerol-3-phosphate dehydrogenase [NAD(+)] to synthesize sn-glycerol 3-phosphate. Second, the mitochondrial outer membrane enzyme glycerol-3-phosphate acyltransferase esterifies an acyl-group to the sn-1 position of sn-glycerol 3-phosphate to form 1-acyl-sn-glycerol 3-phosphate (lysophosphatidic acid or LPA). Third, the enzyme 1-acyl-sn-glycerol-3-phosphate acyltransferase converts LPA into phosphatidic acid (PA or 1,2-diacyl-sn-glycerol 3-phosphate) by esterifying an acyl-group to the sn-2 position of the glycerol backbone. PA is then transferred to the inner mitochondrial membrane to continue cardiolipin synthesis. Fourth, magnesium-dependent phosphatidate cytidylyltransferase catalyzes the conversion of PA into CDP-diacylglycerol. Fifth, CDP-diacylglycerol--glycerol-3-phosphate 3-phosphatidyltransferase synthesizes phosphatidylglycerophosphate (PGP). Sixth, phosphatidylglycerophosphatase and protein-tyrosine phosphatase dephosphorylates PGP to form phosphatidylglycerol (PG). Last, cardiolipin synthase catalyzes the synthesis of cardiolipin by transferring a phosphatidyl group from a second CDP-diacylglycerol to PG. It requires a divalent metal cation cofactor.

Reactions among these elements:
1. Dihydroxyacetone phosphate + NADH => Glycerol 3-phosphate + NAD; enzyme: Glycerol-3-phosphate dehydrogenase [NAD(+)], cytoplasmic (GPD1)
2. Eicosadienoyl-CoA + Glycerol 3-phosphate => Coenzyme A + LysoPA(20:2(11Z,14Z)/0:0); enzyme: Glycerol-3-phosphate acyltransferase (GPAM)

Proteins:
Glycerol-3-phosphate dehydrogenase [NAD(+)], cytoplasmic (GPD1, P21695); 1-Acyl-sn-glycerol-3-phosphate acyltransferase epsilon (AGPAT5, Q9NUQ2); Phosphatidate cytidylyltransferase 2 (CDS2, O95674); CDP-diacylglycerol--glycerol-3-phosphate 3-phosphatidyltransferase, mitochondrial (PGS1, Q32NB8); Phosphatidylglycerophosphatase and protein-tyrosine phosphatase 1 (PTPMT1, Q8WUK0); Cardiolipin synthase (CRLS1, Q9UJA2); Glycerol-3-phosphate acyltransferase

Genes in the diagram:
GPAM

Metabolites:
Coenzyme A; Cytidine monophosphate; Cytidine triphosphate; Dihydroxyacetone phosphate; Eicosadienoyl-CoA; Glycerol 3-phosphate; Hydrogen Ion; LysoPA(20:2(11Z,14Z)/0:0); NAD; NADH; PA(20:2(11Z,14Z)/18:0); PG(16:0/16:0); Phosphate; Pyrophosphate; Stearoyl-CoA; Water

References:
PMID 16678169, PMID 21173190, PMID 22409430, PMID 16460752